Vitamin B2 metabolism in Lachnoclostridium nov ERR1022305
Subsystem of AGORA2 Lachnoclostridium nov ERR1022305, a genome-scale metabolic model of Lachnoclostridium nov ERR1022305, version 2.01. It holds 4 reactions and 6 genes.
Reactions are grouped by the subsystem they have in other AGORA2 strains.

- 4 Fe2+ + 4 proton + O2 => 4 Fe3+ + 2 Water in the cytoplasm. Ferroxidase (EC 1.16.3.1), encoded by ERR1022305.contigs.RAST.CDS.1818.
- ATP + GTP => AMP + Guanosine 3-diphosphate 5-triphosphate + proton in the cytoplasm. GTP diphosphokinase (EC 2.7.6.5), encoded by ERR1022305.contigs.RAST.CDS.648 or ERR1022305.contigs.RAST.CDS.2015 or ERR1022305.contigs.RAST.CDS.1729 or ERR1022305.contigs.RAST.CDS.1408.
- ATP + Riboflavin => ADP + FMN + proton in the cytoplasm. Riboflavin Kinase (EC 2.7.1.26), encoded by ERR1022305.contigs.RAST.CDS.159 and ERR1022305.contigs.RAST.CDS.159.
- ATP + FMN + proton => Flavin adenine dinucleotide oxidized + Diphosphate in the cytoplasm. FMN Adenylyltransferase (EC 2.7.7.2), encoded by ERR1022305.contigs.RAST.CDS.159 and ERR1022305.contigs.RAST.CDS.159.

Genes: ERR1022305.contigs.RAST.CDS.1818, ERR1022305.contigs.RAST.CDS.159, ERR1022305.contigs.RAST.CDS.648, ERR1022305.contigs.RAST.CDS.2015, ERR1022305.contigs.RAST.CDS.1729, ERR1022305.contigs.RAST.CDS.1408